Biosynthesis of unsaturated fatty acids in an organism or community that the file does not name
Subsystem of The Consensus Genome-Scale Metabolic Model of Yeast (SysBioChalmers/overflow), a genome-scale metabolic model of an organism or community that the file does not name. It holds 79 reactions and 11 genes.

1. acetyl-CoA C-acyltransferase (palmitoyl-CoA), EC 2.3.1.16
   3-oxooctadecanoyl-CoA + CoA → acetyl-CoA + palmitoyl-CoA  (peroxisome)
   Genes: COBRAProtein450

2. acyl-CoA oxidase (hexadecanoyl-CoA), EC 1.3.3.6
   oxygen + palmitoyl-CoA → hexadec-2-enoyl-CoA + hydrogen peroxide  (peroxisome)
   Genes: COBRAProtein327

3. peroxisomal acyl-CoA thioesterase, EC 3.1.2.2
   H2O + palmitoyl-CoA → CoA + H+ + palmitate  (peroxisome)
   Genes: COBRAProtein494
   Evidence: PMID 10092594
   KEGG R01274

4. acetyl-CoA C-acyltransferase (tetracosanoyl-CoA), EC 2.3.1.16
   3-oxohexacosanoyl-CoA + CoA → acetyl-CoA + tetracosanoyl-CoA  (peroxisome)
   Genes: COBRAProtein450

5. acyl-CoA oxidase (tetracosanoyl-CoA), EC 1.3.3.6
   oxygen + tetracosanoyl-CoA → hydrogen peroxide + trans-tetracos-2-enoyl-CoA  (peroxisome)
   Genes: COBRAProtein327
   Evidence: PMID 12697341

6. acetyl-CoA C-acyltransferase (myristoyl-CoA), EC 2.3.1.16
   3-oxopalmitoyl-CoA + CoA → acetyl-CoA + myristoyl-CoA  (peroxisome)
   Genes: COBRAProtein450
   KEGG R03991

7. acyl-CoA oxidase (tetradecanoyl-CoA), EC 1.3.3.6
   myristoyl-CoA + oxygen → hydrogen peroxide + trans-tetradec-2-enoyl-CoA  (peroxisome)
   Genes: COBRAProtein327

8. peroxisomal acyl-CoA thioesterase, EC 3.1.2.2
   H2O + myristoyl-CoA → CoA + H+ + myristate  (peroxisome)
   Genes: COBRAProtein494
   Evidence: PMID 10092594

9. acetyl-CoA C-acyltransferase (lauroyl-CoA), EC 2.3.1.16
   3-oxotetradecanoyl-CoA + CoA → acetyl-CoA + lauroyl-CoA  (peroxisome)
   Genes: COBRAProtein450
   KEGG R03858

10. acyl-CoA oxidase (dodecanoyl-CoA), EC 1.3.3.6
   lauroyl-CoA + oxygen → hydrogen peroxide + trans-dodec-2-enoyl-CoA  (peroxisome)
   Genes: COBRAProtein327

11. peroxisomal acyl-CoA thioesterase, EC 3.1.2.2
   H2O + lauroyl-CoA → CoA + H+ + laurate  (peroxisome)
   Genes: COBRAProtein494
   Evidence: PMID 10092594

12. acetyl-CoA C-acyltransferase (octanoyl-CoA), EC 2.3.1.16
   3-oxodecanoyl-CoA + CoA → acetyl-CoA + octanoyl-CoA  (peroxisome)
   Genes: COBRAProtein450
   KEGG R03778

13. peroxisomal acyl-CoA thioesterase, EC 3.1.2.2
   H2O + octanoyl-CoA → CoA + H+ + octanoate  (peroxisome)
   Genes: COBRAProtein494
   Evidence: PMID 10092594

14. acyl-CoA oxidase (octanoyl-CoA), EC 1.3.3.6
   octanoyl-CoA + oxygen → hydrogen peroxide + trans-oct-2-enoyl-CoA  (peroxisome)
   Genes: COBRAProtein327
   Evidence: PMID 12697341

15. acetyl-CoA C-acyltransferase (decanoyl-CoA), EC 2.3.1.16
   3-oxolauroyl-CoA + CoA → acetyl-CoA + decanoyl-CoA  (peroxisome)
   Genes: COBRAProtein450
   KEGG R04742

16. acyl-CoA oxidase (decanoyl-CoA), EC 1.3.3.6
   decanoyl-CoA + oxygen → hydrogen peroxide + trans-dec-2-enoyl-CoA  (peroxisome)
   Genes: COBRAProtein327

17. peroxisomal acyl-CoA thioesterase, EC 3.1.2.2
   decanoyl-CoA + H2O → CoA + decanoate + H+  (peroxisome)
   Genes: COBRAProtein494
   Evidence: PMID 10092594

18. acyl-CoA oxidase (hexacosanoyl-CoA), EC 1.3.3.6
   hexacosanoyl-CoA + oxygen → hydrogen peroxide + trans-hexacos-2-enoyl-CoA  (peroxisome)
   Genes: COBRAProtein327

19. 3-oxoacyl-ACP reductase (3-hydroxybutanoyl-ACP), EC 1.1.1.100
   H+ + NADPH + acetoacetyl-ACP → NADP(+) + 3-hydroxybutanoyl-ACP  (mitochondrion)
   Genes: COBRAProtein528
   Evidence: PMID 9388293

20. 3-oxoacyl-ACP reductase (3-hydroxyhexanoyl-ACP), EC 1.1.1.100
   H+ + NADPH + 3-oxo-hexanoyl-ACP → NADP(+) + 3-hydroxyhexanoyl-ACP  (mitochondrion)
   Genes: COBRAProtein528
   Evidence: PMID 9388293

21. 3-oxoacyl-ACP reductase (3-hydroxyoctanoyl-ACP), EC 1.1.1.100
   H+ + NADPH + 3-oxo-octanoyl-ACP → NADP(+) + 3-hydroxyoctanoyl-ACP  (mitochondrion)
   Genes: COBRAProtein528
   Evidence: PMID 9388293

22. elongase I (3-oxotetradecanoyl-CoA), EC 2.3.1.199
   lauroyl-CoA + malonyl-CoA + H+ → CO2 + CoA + 3-oxotetradecanoyl-CoA  (endoplasmic reticulum membrane)
   Genes: COBRAProtein482
   Evidence: PMID 22345606

23. B-ketoacyl-CoA reductase ((S)-3-hydroxytetradecanoyl-CoA), EC 1.1.1.330
   H+ + 3-oxotetradecanoyl-CoA + NADPH → NADP(+) + (S)-3-hydroxytetradecanoyl-CoA  (endoplasmic reticulum membrane)
   Genes: COBRAProtein69
   Evidence: PMID 22345606

24. B-hydroxyacyl-CoA dehydratase (trans-tetradec-2-enoyl-CoA), EC 4.2.1.134
   (S)-3-hydroxytetradecanoyl-CoA ⇌ H2O + trans-tetradec-2-enoyl-CoA  (endoplasmic reticulum membrane)
   Genes: COBRAProtein469
   Evidence: PMID 22345606

25. trans-2-enoyl-CoA reductase (n-C14:0CoA), EC 1.3.1.93
   H+ + NADPH + trans-tetradec-2-enoyl-CoA → myristoyl-CoA + NADP(+)  (endoplasmic reticulum membrane)
   Genes: COBRAProtein125
   Evidence: PMID 22345606

26. elongase I (3-oxopalmitoyl-CoA), EC 2.3.1.199
   malonyl-CoA + H+ + myristoyl-CoA → CO2 + CoA + 3-oxopalmitoyl-CoA  (endoplasmic reticulum membrane)
   Genes: COBRAProtein482
   Evidence: PMID 22345606

27. B-ketoacyl-CoA reductase ((S)-3-hydroxypalmitoyl-CoA), EC 1.1.1.330
   H+ + 3-oxopalmitoyl-CoA + NADPH → NADP(+) + (S)-3-hydroxypalmitoyl-CoA  (endoplasmic reticulum membrane)
   Genes: COBRAProtein69
   Evidence: PMID 22345606

28. B-hydroxyacyl-CoA dehydratase (trans-hexadec-2-enoyl-CoA), EC 4.2.1.134
   (S)-3-hydroxypalmitoyl-CoA ⇌ H2O + trans-hexadec-2-enoyl-CoA  (endoplasmic reticulum membrane)
   Genes: COBRAProtein469
   Evidence: PMID 22345606

29. trans-2-enoyl-CoA reductase (n-C16:0CoA), EC 1.3.1.93
   H+ + NADPH + trans-hexadec-2-enoyl-CoA → palmitoyl-CoA + NADP(+)  (endoplasmic reticulum membrane)
   Genes: COBRAProtein125
   Evidence: PMID 22345606

30. elongase II (3-oxooctadecanoyl-CoA), EC 2.3.1.199
   malonyl-CoA + H+ + palmitoyl-CoA → CO2 + CoA + 3-oxooctadecanoyl-CoA  (endoplasmic reticulum membrane)
   Genes: COBRAProtein115
   Evidence: PMID 22345606

31. B-ketoacyl-CoA reductase (3-hydroxyoctadecanoyl-CoA), EC 1.1.1.330
   H+ + 3-oxooctadecanoyl-CoA + NADPH → NADP(+) + 3-hydroxyoctadecanoyl-CoA  (endoplasmic reticulum membrane)
   Genes: COBRAProtein69
   Evidence: PMID 22345606

32. B-hydroxyacyl-CoA dehydratase (trans-octadec-2-enoyl-CoA), EC 4.2.1.134
   3-hydroxyoctadecanoyl-CoA ⇌ H2O + trans-octadec-2-enoyl-CoA  (endoplasmic reticulum membrane)
   Genes: COBRAProtein469
   Evidence: PMID 22345606

33. trans-2-enoyl-CoA reductase (n-C18:0CoA), EC 1.3.1.93
   H+ + NADPH + trans-octadec-2-enoyl-CoA → stearoyl-CoA + NADP(+)  (endoplasmic reticulum membrane)
   Genes: COBRAProtein125
   Evidence: PMID 22345606

34. elongase II or III (3-oxoicosanoyl-CoA), EC 2.3.1.199
   malonyl-CoA + H+ + stearoyl-CoA → CO2 + CoA + 3-oxoicosanoyl-CoA  (endoplasmic reticulum membrane)
   Genes: COBRAProtein115 or COBRAProtein638
   Evidence: PMID 22345606

35. B-ketoacyl-CoA reductase (3-hydroxyicosanoyl-CoA), EC 1.1.1.330
   H+ + 3-oxoicosanoyl-CoA + NADPH → NADP(+) + 3-hydroxyicosanoyl-CoA  (endoplasmic reticulum membrane)
   Genes: COBRAProtein69
   Evidence: PMID 22345606

36. B-hydroxyacyl-CoA dehydratase (trans-icos-2-enoyl-CoA), EC 4.2.1.134
   3-hydroxyicosanoyl-CoA ⇌ H2O + trans-icos-2-enoyl-CoA  (endoplasmic reticulum membrane)
   Genes: COBRAProtein469
   Evidence: PMID 22345606

37. trans-2-enoyl-CoA reductase (n-C20:0CoA), EC 1.3.1.93
   H+ + NADPH + trans-icos-2-enoyl-CoA → icosanoyl-CoA + NADP(+)  (endoplasmic reticulum membrane)
   Genes: COBRAProtein125
   Evidence: PMID 22345606

38. elongase II or III (3-oxodocosanoyl-CoA), EC 2.3.1.199
   malonyl-CoA + H+ + icosanoyl-CoA → CO2 + CoA + 3-oxodocosanoyl-CoA  (endoplasmic reticulum membrane)
   Genes: COBRAProtein115 or COBRAProtein638
   Evidence: PMID 22345606

39. B-ketoacyl-CoA reductase (3-hydroxydocosanoyl-CoA), EC 1.1.1.330
   H+ + 3-oxodocosanoyl-CoA + NADPH → NADP(+) + 3-hydroxydocosanoyl-CoA  (endoplasmic reticulum membrane)
   Genes: COBRAProtein69
   Evidence: PMID 22345606

40. B-hydroxyacyl-CoA dehydratase (trans-docos-2-enoyl-CoA), EC 4.2.1.134
   3-hydroxydocosanoyl-CoA ⇌ H2O + trans-docos-2-enoyl-CoA  (endoplasmic reticulum membrane)
   Genes: COBRAProtein469
   Evidence: PMID 22345606

41. trans-2-enoyl-CoA reductase (n-C22:0CoA), EC 1.3.1.93
   H+ + NADPH + trans-docos-2-enoyl-CoA → docosanoyl-CoA + NADP(+)  (endoplasmic reticulum membrane)
   Genes: COBRAProtein125
   Evidence: PMID 22345606

42. elongase II or III (3-oxotetracosanoyl-CoA), EC 2.3.1.199
   malonyl-CoA + H+ + docosanoyl-CoA → CO2 + CoA + 3-oxotetracosanoyl-CoA  (endoplasmic reticulum membrane)
   Genes: COBRAProtein115 or COBRAProtein638
   Evidence: PMID 22345606

43. B-ketoacyl-CoA reductase (3-hydroxytetracosanoyl-CoA), EC 1.1.1.330
   H+ + 3-oxotetracosanoyl-CoA + NADPH → NADP(+) + 3-hydroxytetracosanoyl-CoA  (endoplasmic reticulum membrane)
   Genes: COBRAProtein69
   Evidence: PMID 22345606

44. B-hydroxyacyl-CoA dehydratase (trans-tetracos-2-enoyl-CoA), EC 4.2.1.134
   3-hydroxytetracosanoyl-CoA ⇌ H2O + trans-tetracos-2-enoyl-CoA  (endoplasmic reticulum membrane)
   Genes: COBRAProtein469
   Evidence: PMID 22345606

45. trans-2-enoyl-CoA reductase (n-C24:0CoA), EC 1.3.1.93
   H+ + NADPH + trans-tetracos-2-enoyl-CoA → tetracosanoyl-CoA + NADP(+)  (endoplasmic reticulum membrane)
   Genes: COBRAProtein125
   Evidence: PMID 22345606

46. elongase III (3-oxohexacosanoyl-CoA), EC 2.3.1.199
   malonyl-CoA + H+ + tetracosanoyl-CoA → CO2 + CoA + 3-oxohexacosanoyl-CoA  (endoplasmic reticulum membrane)
   Genes: COBRAProtein638
   Evidence: PMID 22345606

47. B-ketoacyl-CoA reductase ((S)-3-hydroxyhexacosanoyl-CoA), EC 1.1.1.330
   H+ + 3-oxohexacosanoyl-CoA + NADPH → NADP(+) + (S)-3-hydroxyhexacosanoyl-CoA  (endoplasmic reticulum membrane)
   Genes: COBRAProtein69
   Evidence: PMID 22345606

48. B-hydroxyacyl-CoA dehydratase (trans-hexacos-2-enoyl-CoA), EC 4.2.1.134
   (S)-3-hydroxyhexacosanoyl-CoA ⇌ H2O + trans-hexacos-2-enoyl-CoA  (endoplasmic reticulum membrane)
   Genes: COBRAProtein469
   Evidence: PMID 22345606

49. trans-2-enoyl-CoA reductase (n-C26:0CoA), EC 1.3.1.93
   H+ + NADPH + trans-hexacos-2-enoyl-CoA → NADP(+) + hexacosanoyl-CoA  (endoplasmic reticulum membrane)
   Genes: COBRAProtein125
   Evidence: PMID 22345606

50. stearoyl-CoA desaturase (n-C18:0CoA -> n-C18:1CoA), ER membrane, EC 1.14.19.1
   H+ + stearoyl-CoA + oxygen + NADH → 2 H2O + NAD + oleoyl-CoA  (endoplasmic reticulum membrane)
   Genes: COBRAProtein310
   Evidence: PMID 22345606

51. palmitoyl-CoA desaturase (n-C16:0CoA -> n-C16:1CoA), ER membrane, EC 1.14.19.1
   H+ + palmitoyl-CoA + oxygen + NADH → 2 H2O + palmitoleoyl-CoA(4-) + NAD  (endoplasmic reticulum membrane)
   Genes: COBRAProtein310
   Evidence: PMID 22345606

52. peroxisomal acyl-CoA thioesterase (16:1), EC 3.1.2.2
   H2O + palmitoleoyl-CoA(4-) → CoA + H+ + palmitoleate  (peroxisome)
   Genes: COBRAProtein494
   Evidence: PMID 16490786

53. peroxisomal acyl-CoA thioesterase (18:1), EC 3.1.2.2
   H2O + oleoyl-CoA → CoA + H+ + oleate  (peroxisome)
   Genes: COBRAProtein494
   Evidence: PMID 16490786

54. acyl-CoA oxidase (palmitoleoyl-CoA), EC 1.3.3.6
   oxygen + palmitoleoyl-CoA(4-) → hydrogen peroxide + trans-2,cis-9-hexadecadienoyl-CoA  (peroxisome)
   Genes: COBRAProtein327
   Evidence: PMID 12697341

55. acyl-CoA oxidase (oleoyl-CoA), EC 1.3.3.6
   oleoyl-CoA + oxygen → hydrogen peroxide + trans-2,cis-9-octadecadienoyl-CoA  (peroxisome)
   Genes: COBRAProtein327
   Evidence: PMID 12697341

56. acetyl-CoA C-acyltransferase (acetyl-CoA), EC 2.3.1.16
   CoA + acetoacetyl-CoA → 2 acetyl-CoA  (peroxisome)
   Genes: COBRAProtein450
   Evidence: PMID 12697341

57. acetyl-CoA C-acyltransferase (butanoyl-CoA), EC 2.3.1.16
   CoA + 3-oxohexanoyl-CoA → acetyl-CoA + butanoyl-CoA  (peroxisome)
   Genes: COBRAProtein450
   Evidence: PMID 12697341

58. peroxisomal acyl-CoA thioesterase (4:0), EC 3.1.2.2
   H2O + butanoyl-CoA → CoA + H+ + butyrate  (peroxisome)
   Genes: COBRAProtein494
   Evidence: PMID 16490786

59. acyl-CoA oxidase (butanoyl-CoA), EC 1.3.3.6
   oxygen + butanoyl-CoA → hydrogen peroxide + but-2-enoyl-CoA  (peroxisome)
   Genes: COBRAProtein327
   Evidence: PMID 12697341

60. acetyl-CoA C-acyltransferase (hexanoyl-CoA), EC 2.3.1.16
   CoA + 3-oxooctanoyl-CoA → acetyl-CoA + hexanoyl-CoA  (peroxisome)
   Genes: COBRAProtein450
   Evidence: PMID 12697341

61. peroxisomal acyl-CoA thioesterase (6:0), EC 3.1.2.2
   H2O + hexanoyl-CoA → CoA + H+ + hexanoate  (peroxisome)
   Genes: COBRAProtein494
   Evidence: PMID 16490786

62. acyl-CoA oxidase (hexanoyl-CoA), EC 1.3.3.6
   oxygen + hexanoyl-CoA → hydrogen peroxide + trans-hex-2-enoyl-CoA  (peroxisome)
   Genes: COBRAProtein327
   Evidence: PMID 12697341

63. acetyl-CoA C-acyltransferase (stearoyl-CoA), EC 2.3.1.16
   CoA + 3-oxoicosanoyl-CoA → acetyl-CoA + stearoyl-CoA  (peroxisome)
   Genes: COBRAProtein450
   Evidence: PMID 12697341

64. acyl-CoA oxidase (octadecanoyl-CoA), EC 1.3.3.6
   oxygen + stearoyl-CoA → hydrogen peroxide + trans-octadec-2-enoyl-CoA  (peroxisome)
   Genes: COBRAProtein327

65. peroxisomal acyl-CoA thioesterase, EC 3.1.2.2
   H2O + stearoyl-CoA → CoA + H+ + stearate  (peroxisome)
   Genes: COBRAProtein494
   Evidence: PMID 10092594
   KEGG R08174

66. acetyl-CoA C-acyltransferase (icosanoyl-CoA), EC 2.3.1.16
   CoA + 3-oxodocosanoyl-CoA → acetyl-CoA + icosanoyl-CoA  (peroxisome)
   Genes: COBRAProtein450
   Evidence: PMID 12697341

67. acyl-CoA oxidase (icosanoyl-CoA), EC 1.3.3.6
   oxygen + icosanoyl-CoA → hydrogen peroxide + trans-icos-2-enoyl-CoA  (peroxisome)
   Genes: COBRAProtein327
   Evidence: PMID 12697341

68. acetyl-CoA C-acyltransferase (docosanoyl-CoA), EC 2.3.1.16
   CoA + 3-oxotetracosanoyl-CoA → acetyl-CoA + docosanoyl-CoA  (peroxisome)
   Genes: COBRAProtein450
   Evidence: PMID 12697341

69. acyl-CoA oxidase (docosanoyl-CoA), EC 1.3.3.6
   oxygen + docosanoyl-CoA → hydrogen peroxide + trans-docos-2-enoyl-CoA  (peroxisome)
   Genes: COBRAProtein327
   Evidence: PMID 12697341

70. acetyl-CoA C-acyltransferase (cis-tetradec-7-enoyl-CoA), EC 2.3.1.16
   CoA + 3-oxo-cis-hexadec-9-enoyl-CoA → acetyl-CoA + cis-tetradec-7-enoyl-CoA  (peroxisome)
   Genes: COBRAProtein450
   Evidence: PMID 12697341

71. acyl-CoA oxidase (cis-tetradec-7-enoyl-CoA), EC 1.3.3.6
   oxygen + cis-tetradec-7-enoyl-CoA → hydrogen peroxide + trans-2,cis-7-tetradecadienoyl-CoA  (peroxisome)
   Genes: COBRAProtein327
   Evidence: PMID 12697341

72. acetyl-CoA C-acyltransferase (cis-dodec-5-enoyl-CoA), EC 2.3.1.16
   CoA + 3-oxo-cis-tetradec-7-enoyl-CoA → acetyl-CoA + cis-dodec-5-enoyl-CoA  (peroxisome)
   Genes: COBRAProtein450
   Evidence: PMID 12697341

73. acyl-CoA oxidase (cis-dodec-5-enoyl-CoA), EC 1.3.3.6
   oxygen + cis-dodec-5-enoyl-CoA → hydrogen peroxide + trans-2,cis-5-dodecadienoyl-CoA  (peroxisome)
   Genes: COBRAProtein327
   Evidence: PMID 12697341

74. acetyl-CoA C-acyltransferase (cis-dec-3-enoyl-CoA), EC 2.3.1.16
   CoA + 3-oxo-cis-dodec-5-enoyl-CoA → acetyl-CoA + cis-dec-3-enoyl-CoA  (peroxisome)
   Genes: COBRAProtein450
   Evidence: PMID 12697341

75. acetyl-CoA C-acyltransferase (cis-hexadec-7-enoyl-CoA), EC 2.3.1.16
   CoA + 3-oxo-cis-octadec-9-enoyl-CoA → acetyl-CoA + cis-hexadec-7-enoyl-CoA  (peroxisome)
   Genes: COBRAProtein450
   Evidence: PMID 12697341

76. acyl-CoA oxidase (cis-hexadec-7-enoyl-CoA), EC 1.3.3.6
   oxygen + cis-hexadec-7-enoyl-CoA → hydrogen peroxide + trans-2,cis-7-hexadecadienoyl-CoA  (peroxisome)
   Genes: COBRAProtein327
   Evidence: PMID 12697341

77. acetyl-CoA C-acyltransferase (cis-tetradec-5-enoyl-CoA), EC 2.3.1.16
   CoA + 3-oxo-cis-hexadec-7-enoyl-CoA → acetyl-CoA + cis-tetradec-5-enoyl-CoA  (peroxisome)
   Genes: COBRAProtein450
   Evidence: PMID 12697341

78. acyl-CoA oxidase (cis-tetradec-5-enoyl-CoA), EC 1.3.3.6
   oxygen + cis-tetradec-5-enoyl-CoA → hydrogen peroxide + trans-2,cis-5-tetradecadienoyl-CoA  (peroxisome)
   Genes: COBRAProtein327
   Evidence: PMID 12697341

79. acetyl-CoA C-acyltransferase (cis-dodec-3-enoyl-CoA), EC 2.3.1.16
   CoA + 3-oxo-cis-tetradec-5-enoyl-CoA → acetyl-CoA + cis-dodec-3-enoyl-CoA  (peroxisome)
   Genes: COBRAProtein450
   Evidence: PMID 12697341

Genes: COBRAProtein450, COBRAProtein327, COBRAProtein494, COBRAProtein528, COBRAProtein482, COBRAProtein115, COBRAProtein638, COBRAProtein69, COBRAProtein469, COBRAProtein125, COBRAProtein310